515619.6 (emmamglass/PATHGENN): Glycolysis / Gluconeogenesis
Organism: Agathobacter rectalis ATCC 33656
26 reactions and 39 genes.
The model file names no subsystems; reactions are grouped by the subsystem or pathway that their identifiers have in BiGG, VMH, KEGG or MetaCyc, so a group may be only a fragment of its pathway.
Gene identifiers with a prefix, such as ere:EUBREC_2002, appear to be sequence matches in KEGG and can belong to other species.

1. ATP:oxaloacetate carboxy-lyase (transphosphorylating), EC 4.1.1.49
   Oxaloacetate + ATP <-> ADP + CO2 + Phosphoenolpyruvate  (cytosol)
   Genes: ere:EUBREC_2002

2. ATP:pyruvate 2-O-phosphotransferase, EC 2.7.1.40
   ADP + Phosphoenolpyruvate + H+ <-> ATP + Pyruvate  (cytosol)
   Genes: ere:EUBREC_3176

3. pyruvate dehydrogenase E1 component alpha subunit, EC 1.2.4.1, 2.2.1.6, 4.1.1.1
   Pyruvate + TPP + H+ -> CO2 + 2-Hydroxyethyl-ThPP  (cytosol)
   Genes: ere:EUBREC_1876 or ere:EUBREC_2001 or ere:EUBREC_1250 or ere:EUBREC_1251

4. Pyruvate Decarboxylase, Putative, EC 4.1.1.1
   2-Hydroxyethyl-ThPP <-> TPP + Acetaldehyde  (cytosol)

5. ALCOHOL-DEHYDROG-RXN, EC 1.1.1.1, 1.1.1.71
   Ethanol + NAD <-> NADH + H+ + Acetaldehyde  (cytosol)
   Genes: sgp:SpiGrapes_1472 or ere:EUBREC_0100 or rme:Rmet_4943

6. (S)-Lactate:NAD+ oxidoreductase, EC 1.1.1.27
   L-Lactate + NAD <-> NADH + Pyruvate + H+  (cytosol)
   Genes: ere:EUBREC_2331

7. pyruvate synthase, EC 1.2.7.-, 1.2.7.1
   CoA + Pyruvate + 2 Oxidizedferredoxin <-> CO2 + Acetyl-CoA + H+ + 2 Reducedferredoxin  (cytosol)
   Genes: ere:EUBREC_1472

8. 14-3-2-protein, EC 4.2.1.11
   2-Phospho-D-glycerate <-> H2O + Phosphoenolpyruvate  (cytosol)
   Genes: era:ERE_09730

9. 2-Phospho-D-glycerate 2,3-phosphomutase, EC 5.4.2.1, 5.4.2.11, 5.4.2.12
   3-Phosphoglycerate <-> 2-Phospho-D-glycerate  (cytosol)
   Genes: ere:EUBREC_1525 or ere:EUBREC_0649

10. Phosphoglucomutase, EC 5.4.2.2, 5.4.2.5
   Glucose-1-phosphate <-> D-glucose-6-phosphate  (cytosol)
   Genes: ere:EUBREC_2615 or scou:SCORR_v1c07590

11. Glucose-6-Phosphate Isomerase, EC 5.1.3.15, 5.3.1.9
   D-glucose-6-phosphate <-> beta-D-Glucose 6-phosphate  (cytosol)
   Genes: ere:EUBREC_0228

12. Glucokinase, EC 2.7.1.1, 2.7.1.2
   ATP + beta-D-Glucose <-> beta-D-Glucose 6-phosphate + ADP + H+  (cytosol)
   Genes: sbr:SY1_10090 or myl:C3E77_01360 or pbh:AAW51_3022 or plw:D5F53_09795 or ere:EUBREC_2932 or ptx:ABW99_20025

13. Glucose-6-Phosphate Isomerase, EC 5.3.1.9
   beta-D-Glucose 6-phosphate <-> D-fructose-6-phosphate  (cytosol)
   Genes: ere:EUBREC_0228

14. Salicin 6-phosphate glucohydrolase, EC 3.2.1.86
   Salicin-6P + H2O <-> Saligenin + beta-D-Glucose 6-phosphate  (cytosol)
   Genes: ere:EUBREC_3687

15. Arbutin 6-phosphate glucohydrolase, EC 3.2.1.86
   Arbutin-6P + H2O <-> Quinol + beta-D-Glucose 6-phosphate  (cytosol)
   Genes: ere:EUBREC_3687

16. Alpha-D-Glucose-1-Phosphate Phosphohydrolase, EC 3.1.3.10
   H2O + Glucose-1-phosphate -> Phosphate + ALPHA-D-GLUCOSE  (cytosol)
   Genes: hpk:Hprae_0488

17. ATP:alpha-D-glucose 6-phosphotransferase, EC 2.7.1.1, 2.7.1.2
   ATP + ALPHA-D-GLUCOSE <-> 6-O-phosphonato-alpha-D-glucopyranose + ADP + H+  (cytosol)
   Genes: sbr:SY1_10090 or myl:C3E77_01360 or pbh:AAW51_3022 or plw:D5F53_09795 or ere:EUBREC_2932 or ptx:ABW99_20025

18. RXN-6182, EC 5.3.1.9
   6-O-phosphonato-alpha-D-glucopyranose <-> 6-O-phosphonato-beta-D-fructofuranose  (cytosol)
   Genes: ere:EUBREC_0228

19. 6-phosphofructokinase, EC 2.7.1.11
   ATP + 6-O-phosphonato-beta-D-fructofuranose <-> ADP + H+ + 1,6-di-O-phosphonato-beta-D-fructofuranose  (cytosol)
   Genes: ere:EUBREC_2314 or ere:EUBREC_0327 or ert:EUR_20890

20. 1,6-Diphosphofructose aldolase, EC 4.1.2.13
   1,6-di-O-phosphonato-beta-D-fructofuranose <-> Glycerone-phosphate + Glyceraldehyde3-phosphate  (cytosol)
   Genes: htl:HPTL_0834 or ere:EUBREC_0700

21. Triosephosphate Isomerase, EC 5.3.1.1
   Glyceraldehyde3-phosphate <-> Glycerone-phosphate  (cytosol)
   Genes: ere:EUBREC_1524

22. 3-phosphoglyceraldehyde dehydrogenase, EC 1.2.1.12, 1.2.1.59
   NAD + Phosphate + Glyceraldehyde3-phosphate <-> NADH + H+ + 1,3-Bisphospho-D-glycerate  (cytosol)
   Genes: ert:EUR_09400

23. 3-PGK, EC 2.7.2.3
   ATP + 3-Phosphoglycerate <-> ADP + 1,3-Bisphospho-D-glycerate  (cytosol)
   Genes: ere:EUBREC_1523

24. D-fructose 1,6-diphosphatase, EC 3.1.3.11
   H2O + 1,6-di-O-phosphonato-beta-D-fructofuranose <-> Phosphate + 6-O-phosphonato-beta-D-fructofuranose  (cytosol)
   Genes: ere:EUBREC_0921 or ere:EUBREC_1460

25. Protein-N(pai)-phosphohistidine:sugar N(pai)-phosphotransferase, EC 2.7.1.69
   Protein N-pros-phosphohistidine + ALPHA-D-GLUCOSE <-> Protein histidine + 6-O-phosphonato-alpha-D-glucopyranose  (cytosol)
   Genes: ctyk:CTK_C20580 or ere:EUBREC_1425

26. Aldose 1-epimerase, EC 5.1.3.3
   D-Glucose <-> beta-D-Glucose  (cytosol)
   Genes: synp:Syn7502_02178 or ere:EUBREC_0351